One subsystem of NeH1_transposed_filled_constrained (YahyaFarooqi/AntiGEM), a genome-scale metabolic model of Bacillus subtilis subsp. subtilis str. 168: 5 reactions and 6 genes.
The model file names no subsystems; reactions are grouped by the subsystem or pathway that their identifiers have in BiGG, VMH, KEGG or MetaCyc, so a group may be only a fragment of its pathway.

1. Phosphopentomutase, EC 5.4.2.7, 5.4.2.2
   Alpha-D-Ribose 1-phosphate ⇌ Alpha-D-Ribose 5-phosphate  (cytosol)
   Genes: deoB [BSU23500]
   MetaNetX MNXR103115

2. Phosphopentomutase 2 (deoxyribose), EC 5.4.2.7
   2-Deoxy-D-ribose 1-phosphate ⇌ 2-Deoxy-D-ribose 5-phosphate  (cytosol)
   Genes: deoB [BSU23500]
   Rhea 25208, 27660; KEGG R02749; MetaNetX MNXR103116

3. Deoxyribose-phosphate aldolase, EC 4.1.2.4
   2-Deoxy-D-ribose 5-phosphate ⇌ Acetaldehyde + Glyceraldehyde 3-phosphate  (cytosol)
   Genes: deoC [BSU39420]
   Rhea 12823, 12822; KEGG R01066; MetaNetX MNXR97787

4. Aldehyde dehydrogenase (acetaldehyde, NAD), EC 1.2.1.3, 1.2.1.5
   Acetaldehyde + H2O + NAD+ → Acetate + 2 H+ + NADH  (cytosol)
   Genes: aldX [BSU39860] or aldY [BSU38830] or dhaS [BSU19310]
   Rhea 25294, 25297; KEGG R00710; MetaNetX MNXR95749

5. Phosphoglucomutase, EC 5.4.2.2, 5.4.2.8, 5.4.2.5
   D-Glucose 1-phosphate ⇌ D-Glucose 6-phosphate  (cytosol)
   Genes: glmM [BSU01770]
   KEGG R08639; MetaNetX MNXR102548

Subsystem: Alternate Carbon Metabolism